One subsystem of AGORA2 Streptococcus pneumoniae 4075 00, a genome-scale metabolic model of Streptococcus pneumoniae 4075 00, version 2.01: 11 reactions and 9 genes.

- D-ribulose 5-phosphate(2-) → 3,4-dihydroxy-2-butanone 4-phosphate + Formate + H+ in the cytosol. 3,4-Dihydroxy-2-butanone-4-phosphate synthase (EC 4.1.99.12), encoded by 760873.3.166_6.peg. MetaNetX MNXR26412.
- 4-(1-D-Ribitylamino)-5-aminouracil + 3,4-dihydroxy-2-butanone 4-phosphate → 6,7-Dimethyl-8-(1-D-ribityl)lumazine + 2 H2O + phosphate in the cytosol. riboflavin synthase (EC 2.5.1.9), encoded by 760873.3.165_8.peg. MetaNetX MNXR82301.
- 2 6,7-Dimethyl-8-(1-D-ribityl)lumazine → 4-(1-D-Ribitylamino)-5-aminouracil + Riboflavin in the cytosol. riboflavin synthase (EC 2.5.1.9), encoded by 760873.3.167_10.peg. MetaNetX MNXR84099.
- ATP + Riboflavin → ADP + FMN + H+ in the cytosol. Riboflavin Kinase (EC 2.7.1.26), encoded by 760873.3.829_19_17.peg. KEGG R00549; MetaNetX MNXR103429.
- ATP + FMN + H+ → FAD + Diphosphate in the cytosol. FMN Adenylyltransferase (EC 2.7.7.2), encoded by 760873.3.829_19_17.peg. Rhea 17240; KEGG R00161; MetaNetX MNXR95501.
- 2,5-Diamino-6-(ribosylamino)-4-(3H)-pyrimidinone 5-phosphate + H2O + H+ → 5-Amino-6-(5-phosphoribosylamino)uracil + Ammonium in the cytosol. diaminohydroxyphosphoribosylaminopryrimidine deaminase (25drapp) (EC 3.5.4.26), encoded by 760873.3.168_2_5.peg.
- 5-Amino-6-(5-phosphoribosylamino)uracil + H+ + NADPH → 5-Amino-6-(5-phosphoribitylamino)uracil + NADP+ in the cytosol. 5-amino-6-(5-phosphoribosylamino)uracil reductase (EC 1.1.1.193), encoded by 760873.3.168_2_5.peg. MetaNetX MNXR745.
- 4 Fe2+ + 4 H+ + O2 → 4 Fe3+ + 2 H2O in the cytosol. Ferroxidase (EC 1.16.3.1), encoded by CN28_RS10095. MetaNetX MNXR2250.
- GTP + 3 H2O → 2,5-Diamino-6-hydroxy-4-(5-phosphoribosylamino)-pyrimidine + Formate + 2 H+ + Diphosphate in the cytosol. GTP cyclohydrolase II (EC 3.5.4.25), encoded by 760873.3.166_6.peg. MetaNetX MNXR2835.
- 2,5-Diamino-6-hydroxy-4-(5-phosphoribosylamino)-pyrimidine + H2O + H+ → 5-Amino-6-(5-phosphoribosylamino)uracil + Ammonium in the cytosol. diaminohydroxyphosphoribosylaminopyrimidine deaminase (EC 3.5.4.26), encoded by CN28_RS04015 and CN28_RS04015. MetaNetX MNXR82287.
- ATP + GTP → AMP + Guanosine 3-diphosphate 5-triphosphate + H+ in the cytosol. GTP diphosphokinase (EC 2.7.6.5), encoded by CN28_RS10435 or CN28_RS07060. MetaNetX MNXR69192.

Subsystem: Vitamin B2 metabolism